# Cardiolipin Biosynthesis CL(i-13:0/i-16:0/18:0/23:0) (SMP0443162)

Organism: Homo sapiens
Category: Metabolite Pathway / Metabolic

## Summary
Cardiolipin (CL) is an important component of the inner mitochondrial membrane where it constitutes about 20% of the total lipid composition. It is essential for the optimal function of numerous enzymes that are involved in mitochondrial energy metabolism (Wikipedia). Cardiolipin biosynthesis occurs mainly in the mitochondria, but there also exists an alternative synthesis route for CDP-diacylglycerol that takes place in the endoplasmic reticulum. This second route may supplement this pathway. All membrane-localized enzymes are coloured dark green in the image. First, dihydroxyacetone phosphate (or glycerone phosphate) from glycolysis is used by the cytosolic enzyme glycerol-3-phosphate dehydrogenase [NAD(+)] to synthesize sn-glycerol 3-phosphate. Second, the mitochondrial outer membrane enzyme glycerol-3-phosphate acyltransferase esterifies an acyl-group to the sn-1 position of sn-glycerol 3-phosphate to form 1-acyl-sn-glycerol 3-phosphate (lysophosphatidic acid or LPA). Third, the enzyme 1-acyl-sn-glycerol-3-phosphate acyltransferase converts LPA into phosphatidic acid (PA or 1,2-diacyl-sn-glycerol 3-phosphate) by esterifying an acyl-group to the sn-2 position of the glycerol backbone. PA is then transferred to the inner mitochondrial membrane to continue cardiolipin synthesis. Fourth, magnesium-dependent phosphatidate cytidylyltransferase catalyzes the conversion of PA into CDP-diacylglycerol. Fifth, CDP-diacylglycerol--glycerol-3-phosphate 3-phosphatidyltransferase synthesizes phosphatidylglycerophosphate (PGP). Sixth, phosphatidylglycerophosphatase and protein-tyrosine phosphatase dephosphorylates PGP to form phosphatidylglycerol (PG). Last, cardiolipin synthase catalyzes the synthesis of cardiolipin by transferring a phosphatidyl group from a second CDP-diacylglycerol to PG. It requires a divalent metal cation cofactor.

## References
PMID 16678169, PMID 21173190, PMID 22409430, PMID 16460752, PMID 24549054, PMID 7772607, PMID 14702039, PMID 17974005